filtered-Reactions.tbl (DriesClose/Validation-PaRMMoSaHN): folate transformations II
Organism: an organism or community that the file does not name
6 reactions and 1 gene.

- NAD + Tetrahydrofolate <=> H+ + NADH + Dihydrofolate in the cytosol. 5,6,7,8-Tetrahydrofolate:NAD+ oxidoreductase (EC 1.5.1.3, 1.5.1.4), encoded by NOEMGP_03860.
- NADP + Tetrahydrofolate <=> H+ + NADPH + Dihydrofolate in the cytosol. 5,6,7,8-Tetrahydrofolate:NADP+ oxidoreductase (EC 1.5.1.3, 1.5.1.4), encoded by NOEMGP_03860.
- NAD + Dihydrofolate <=> H+ + NADH + Folate in the cytosol. Dihydrofolate:NAD+ oxidoreductase (EC 1.5.1.3, 1.5.1.4), encoded by NOEMGP_03860.
- H+ + NADPH + Folate => NADP + Dihydrofolate in the cytosol. Dihydrofolate:NADP+ oxidoreductase (EC 1.5.1.3, 1.5.1.4), encoded by NOEMGP_03860.
- 2 H+ + 2 NADPH + Folate => 2 NADP + Tetrahydrofolate in the cytosol. 5,6,7,8-tetrahydrofolate:NADP+ oxidoreductase (EC 1.5.1.3, 1.5.1.4), encoded by NOEMGP_03860.
- 2 H+ + 2 NADH + Folate => 2 NAD + Tetrahydrofolate in the cytosol. 5,6,7,8-Tetrahydrofolate:NAD+ oxidoreductase (EC 1.5.1.3, 1.5.1.4), encoded by NOEMGP_03860.